Cardiolipin Biosynthesis CL(10:0/i-20:0/i-20:0/a-21:0) (SMP0182332)

Organism: Homo sapiens
Category: Metabolite Pathway / Metabolic

Summary:
Cardiolipin (CL) is an important component of the inner mitochondrial membrane where it constitutes about 20% of the total lipid composition. It is essential for the optimal function of numerous enzymes that are involved in mitochondrial energy metabolism (Wikipedia). Cardiolipin biosynthesis occurs mainly in the mitochondria, but there also exists an alternative synthesis route for CDP-diacylglycerol that takes place in the endoplasmic reticulum. This second route may supplement this pathway. All membrane-localized enzymes are coloured dark green in the image. First, dihydroxyacetone phosphate (or glycerone phosphate) from glycolysis is used by the cytosolic enzyme glycerol-3-phosphate dehydrogenase [NAD(+)] to synthesize sn-glycerol 3-phosphate. Second, the mitochondrial outer membrane enzyme glycerol-3-phosphate acyltransferase esterifies an acyl-group to the sn-1 position of sn-glycerol 3-phosphate to form 1-acyl-sn-glycerol 3-phosphate (lysophosphatidic acid or LPA). Third, the enzyme 1-acyl-sn-glycerol-3-phosphate acyltransferase converts LPA into phosphatidic acid (PA or 1,2-diacyl-sn-glycerol 3-phosphate) by esterifying an acyl-group to the sn-2 position of the glycerol backbone. PA is then transferred to the inner mitochondrial membrane to continue cardiolipin synthesis. Fourth, magnesium-dependent phosphatidate cytidylyltransferase catalyzes the conversion of PA into CDP-diacylglycerol. Fifth, CDP-diacylglycerol--glycerol-3-phosphate 3-phosphatidyltransferase synthesizes phosphatidylglycerophosphate (PGP). Sixth, phosphatidylglycerophosphatase and protein-tyrosine phosphatase dephosphorylates PGP to form phosphatidylglycerol (PG). Last, cardiolipin synthase catalyzes the synthesis of cardiolipin by transferring a phosphatidyl group from a second CDP-diacylglycerol to PG. It requires a divalent metal cation cofactor.

Reactions among these elements:
1. Dihydroxyacetone phosphate + NADH => Glycerol 3-phosphate + NAD; catalyst: Glycerol-3-phosphate dehydrogenase [NAD(+)], cytoplasmic (GPD1)
2. Decanoyl-CoA + Glycerol 3-phosphate => Coenzyme A + LysoPA(10:0/0:0); catalyst: Glycerol-3-phosphate acyltransferase (GPAM), glycerol-3-phosphate acyltransferase
3. LysoPA(10:0/0:0) + Isoeicosanoyl-CoA => Coenzyme A + PA(10:0/i-20:0); catalyst: 1-Acyl-sn-glycerol-3-phosphate acyltransferase epsilon

Proteins:
Glycerol-3-phosphate dehydrogenase [NAD(+)], cytoplasmic (GPD1, P21695); 1-Acyl-sn-glycerol-3-phosphate acyltransferase epsilon (AGPAT5, Q9NUQ2); Phosphatidate cytidylyltransferase 2 (CDS2, O95674); CDP-diacylglycerol--glycerol-3-phosphate 3-phosphatidyltransferase, mitochondrial (PGS1, Q32NB8); Phosphatidylglycerophosphatase and protein-tyrosine phosphatase 1 (PTPMT1, Q8WUK0); Cardiolipin synthase (CRLS1, Q9UJA2); Glycerol-3-phosphate acyltransferase

Genes in the diagram:
GPAM

Metabolites:
CDP-DG(i-20:0/a-21:0); Coenzyme A; Cytidine monophosphate; Cytidine triphosphate; Decanoyl-CoA; Dihydroxyacetone phosphate; Glycerol 3-phosphate; Hydrogen Ion; Isoeicosanoyl-CoA; LysoPA(10:0/0:0); NAD; NADH; PA(10:0/i-20:0); PG(16:0/16:0); Phosphate; Pyrophosphate; Water

References:
PMID 16678169, PMID 21173190, PMID 22409430, PMID 18238778, PMID 16460752, PMID 24549054, PMID 7772607, PMID 14702039, PMID 17974005